One subsystem of SRR9275428.asm1 (Gibbons-Lab/2021_microbiome_course_data), a genome-scale metabolic model of an organism or community that the file does not name: 77 reactions and 1 gene.
The model file names no subsystems; reactions are grouped by the subsystem or pathway that their identifiers have in BiGG, VMH, KEGG or MetaCyc, so a group may be only a fragment of its pathway.

1. 4-aminobutyrate transport via diffusion (extracellular to periplasm)
   4-Aminobutanoate [extracellular space] <-> 4-Aminobutanoate [periplasm]

2. N-Acetyl-D-glucosamine transport via diffusion (extracellular to periplasm)
   N-Acetyl-D-glucosamine [extracellular space] <-> N-Acetyl-D-glucosamine [periplasm]

3. Adenine transport via diffusion (extracellular to periplasm)
   Adenine [extracellular space] <-> Adenine [periplasm]

4. AEP transport via diffusion extracellular to periplasm
   2-Aminoethylphosphonate [extracellular space] <-> 2-Aminoethylphosphonate [periplasm]

5. Alpha-ketoglutarate transport via diffusion (extracellular to periplasm)
   2-Oxoglutarate [extracellular space] <-> 2-Oxoglutarate [periplasm]

6. L-alanine transport via diffusion (extracellular to periplasm)
   L-Alanine [extracellular space] <-> L-Alanine [periplasm]

7. GlcNAc-anhMurNAc transport via diffusion (extracellular to periplasm)
   N-Acetyl-D-glucosamine(anhydrous)N-Acetylmuramic acid [extracellular space] <-> N-Acetyl-D-glucosamine(anhydrous)N-Acetylmuramic acid [periplasm]

8. Arbutin transport via diffusion (extracellular to periplasm)
   Arbutin [extracellular space] -> Arbutin [periplasm]

9. L-arabinose transport via diffusion (extracellular to periplasm)
   L-Arabinose [extracellular space] <-> L-Arabinose [periplasm]

10. L-arginine transport via diffusion (extracellular to periplasm)
   L-Arginine [extracellular space] <-> L-Arginine [periplasm]

11. Arsenite transport via diffusion (extracellular to periplasm)
   Arsenite [extracellular space] <-> Arsenite [periplasm]

12. Beta-alanine transport via diffusion (extracellular to periplasm)
   Beta-Alanine [extracellular space] <-> Beta-Alanine [periplasm]

13. Calcium (Ca+2) transport via diffusion (extracellular to periplasm), EC 3.6.3.8
   Calcium [extracellular space] <-> Calcium [periplasm]

14. Cadmium (Cd+2) transport via diffusion (extracellular to periplasm)
   Cadmium [extracellular space] <-> Cadmium [periplasm]

15. Chitobiose transport via diffusion (extracellular to periplasm)
   N,N'-diacetylchitobiose [extracellular space] <-> N,N'-diacetylchitobiose [periplasm]

16. Cellobiose transport transport via diffusion extracellular to periplasm
   Cellobiose [extracellular space] <-> Cellobiose [periplasm]

17. Chloride (Cl-1) transport via diffusion (extracellular to periplasm)
   Chloride [extracellular space] <-> Chloride [periplasm]

18. Chloramphenicol transport via diffusion (extracellular to periplasm)
   Chloramphenicol [extracellular space] <-> Chloramphenicol [periplasm]

19. CO2 transport via diffusion (extracellular to periplasm)
   CO2 [extracellular space] <-> CO2 [periplasm]
   Genes: none (spontaneous)

20. L-carnitine transport via diffusion (extracellular to periplasm)
   L-Carnitine [extracellular space] <-> L-Carnitine [periplasm]

21. 1,5-Diaminopentane transport via diffusion (extracellular to periplasm)
   1,5-Diaminopentane [extracellular space] <-> 1,5-Diaminopentane [periplasm]

22. Decanoate transport via diffusion (extracellular to periplasm)
   Decanoate (n-C10:0) [extracellular space] <-> Decanoate (n-C10:0) [periplasm]

23. D-serine transport via diffusion (extracellular to periplasm)
   D-Serine [extracellular space] <-> D-Serine [periplasm]

24. Ethanolamine transport via diffusion (extracellular)
   Ethanolamine [extracellular space] <-> Ethanolamine [periplasm]

25. Iron (II) transport via diffusion (extracellular to periplasm)
   Fe2+ [extracellular space] <-> Fe2+ [periplasm]

26. Iron (III) transport via diffusion (extracellular to periplasm)
   Iron (Fe3+) [extracellular space] <-> Iron (Fe3+) [periplasm]

27. Glycero-3-phosphocholine transport via diffusion (extracellular to periplasm)
   Sn-Glycero-3-phosphocholine [extracellular space] <-> Sn-Glycero-3-phosphocholine [periplasm]

28. Glycero-3-phosphoethanolamine transport via diffusion (extracellular to periplasm)
   Sn-Glycero-3-phosphoethanolamine [extracellular space] <-> Sn-Glycero-3-phosphoethanolamine [periplasm]

29. Glycero-3-phospho-1-inositol transport via diffusion (extracellular to periplasm)
   Sn-Glycero-3-phospho-1-inositol [extracellular space] <-> Sn-Glycero-3-phospho-1-inositol [periplasm]

30. Glycerophosphserine transport via diffusion (extracellular to periplasm)
   Glycerophosphoserine [extracellular space] <-> Glycerophosphoserine [periplasm]

31. D-galactose transport via diffusion (extracellular to periplasm)
   D-Galactose [extracellular space] <-> D-Galactose [periplasm]

32. L-glutamine transport via diffusion (extracellular to periplasm)
   L-Glutamine [extracellular space] <-> L-Glutamine [periplasm]

33. H2O transport via diffusion (extracellular to periplasm)
   H2O [extracellular space] <-> H2O [periplasm]
   Genes: none (spontaneous)

34. L-histidine transport via diffusion (extracellular to periplasm)
   L-Histidine [extracellular space] <-> L-Histidine [periplasm]

35. L-homoserine transport via diffusion (extracellular to periplasm)
   L-Homoserine [extracellular space] <-> L-Homoserine [periplasm]

36. Hexanoate transport via diffusion (extracellular to periplasm)
   Hexanoate (n-C6:0) [extracellular space] <-> Hexanoate (n-C6:0) [periplasm]

37. Citrate transport via diffusion extracellular to periplasm
   Isocitrate [extracellular space] <-> Isocitrate [periplasm]

38. L-alanyl-L-glutamate transport via diffusion (extracellular to periplasm)
   L-alanine-L-glutamate [extracellular space] <-> L-alanine-L-glutamate [periplasm]

39. Lactose transport via diffusion (extracellular to periplasm)
   Lactose [extracellular space] <-> Lactose [periplasm]

40. L-lysine transport via diffusion (extracellular to periplasm)
   L-Lysine [extracellular space] <-> L-Lysine [periplasm]

41. Malate transport via diffusion (extracellular to periplasm)
   L-Malate [extracellular space] <-> L-Malate [periplasm]

42. D-mannose transport via diffusion (extracellular to periplasm)
   D-Mannose [extracellular space] <-> D-Mannose [periplasm]

43. D-methionine transport via diffusion (extracellular to periplasm)
   D-Methionine [extracellular space] <-> D-Methionine [periplasm]

44. Magnesium (Mg+2) transport via diffusion (extracellular to periplasm)
   Magnesium [extracellular space] <-> Magnesium [periplasm]

45. S-methyl-L-methionine transport via diffusion (extracellular to periplasm)
   S-Methyl-L-methionine [extracellular space] <-> S-Methyl-L-methionine [periplasm]

46. Ammonia transport via diffusion (extracellular to periplasm)
   Ammonium [extracellular space] <-> Ammonium [periplasm]
   Genes: none (spontaneous)

47. Nickel transport via diffusion (extracellular to periplasm)
   Nickel [extracellular space] <-> Nickel [periplasm]

48. Nitrite transport via diffusion (extracellular to periplasm)
   Nitrite [extracellular space] <-> Nitrite [periplasm]

49. Nitrate transport via diffusion (extracellular to periplasm)
   Nitrate [extracellular space] <-> Nitrate [periplasm]

50. Oxygen transport via diffusion (extracellular to periplasm)
   O2 [extracellular space] <-> O2 [periplasm]
   Genes: none (spontaneous)

51. Octanoate transport via diffusion (extracellular to periplasm)
   Octanoate (n-C8:0) [extracellular space] <-> Octanoate (n-C8:0) [periplasm]

52. Ornithine transport via diffusion (extracellular to periplasm)
   Ornithine [extracellular space] <-> Ornithine [periplasm]

53. Phenethylacetaldehyde transport via diffusion (extracellular to periplasm)
   Phenylacetaldehyde [extracellular space] <-> Phenylacetaldehyde [periplasm]

54. Phenethylamine transport via diffusion (extracellular to periplasm)
   Phenethylamine [extracellular space] <-> Phenethylamine [periplasm]

55. L-phenylalanine transport via diffusion (extracellular to periplasm)
   L-Phenylalanine [extracellular space] <-> L-Phenylalanine [periplasm]

56. Propionate transport via diffusion
   Propionate (n-C3:0) [extracellular space] <-> Propionate (n-C3:0) [periplasm]

57. L-proline transport via diffusion (extracellular to periplasm)
   L-Proline [extracellular space] <-> L-Proline [periplasm]

58. Putrescine transport via diffusion (extracellular to periplasm)
   Putrescine [extracellular space] <-> Putrescine [periplasm]

59. Raffinose transport transport via diffusion extracellular to periplasm
   Raffinose [extracellular space] <-> Raffinose [periplasm]

60. Ribose transport via diffusion (extracellular to periplasm)
   D-Ribose [extracellular space] <-> D-Ribose [periplasm]

61. Selenate transport via diffusion (extracellular to periplasm)
   Selenate [extracellular space] <-> Selenate [periplasm]

62. L-serine transport via diffusion (extracellular to periplasm)
   L-Serine [extracellular space] <-> L-Serine [periplasm]

63. Shikimate transport via diffusion (extracellular to periplasm)
   Shikimate [extracellular space] <-> Shikimate [periplasm]

64. Selenite transport via diffusion (extracellular to periplasm)
   Selenite [extracellular space] <-> Selenite [periplasm]

65. Sulfite transport via diffusion (extracellular to periplasm)
   Sulfite [extracellular space] <-> Sulfite [periplasm]

66. Sulfate transport via diffusion (extracellular to periplasm)
   Sulfate [extracellular space] <-> Sulfate [periplasm]

67. Sucrose transport transport via diffusion (extracellular to periplasm)
   Sucrose [extracellular space] <-> Sucrose [periplasm]

68. Sucrose transport via permease
   Sucrose [periplasm] -> Sucrose [cytosol]
   Genes: k141_13_23

69. Tetrathionate transport via diffusion extracellular to periplasm
   Tetrathionate [extracellular space] <-> Tetrathionate [periplasm]

70. Thymine transport via diffusion (extracellular to periplasm)
   Thymine [extracellular space] <-> Thymine [periplasm]

71. Trehalose transport via diffusion (extracellular to periplasm)
   Trehalose [extracellular space] <-> Trehalose [periplasm]

72. L-tryptophan transport via diffusion (extracellular to periplasm)
   L-Tryptophan [extracellular space] <-> L-Tryptophan [periplasm]

73. L-tyrosine transport via diffusion (extracellular to periplasm)
   L-Tyrosine [extracellular space] <-> L-Tyrosine [periplasm]

74. Uric acid transport
   Urate [extracellular space] <-> Urate [periplasm]

75. Uracil transport via diffusion (extracellular to periplasm)
   Uracil [extracellular space] <-> Uracil [periplasm]

76. Xanthine transport via diffusion (extracellular to periplasm)
   Xanthine [extracellular space] <-> Xanthine [periplasm]

77. D-xylose transport via diffusion (extracellular to periplasm)
   D-Xylose [extracellular space] <-> D-Xylose [periplasm]

Subsystem: Transport, Outer Membrane Porin